Negativibacillus_faecipullorum_corn_gapFilled_adapted (ParkinsonLab/Chicken_microbiome): Dummy subsystem
Organism: an organism or community that the file does not name
30 reactions and 1 gene.

- H2O + Galactosylglycerol -> Glycerol + Galactose in the cytosol. Galactosylglycerol galactohydrolase (EC 3.2.1.22), encoded by k141_756_2960_4780. KEGG R01104; MetaNetX MNXR100115.
- H2O + Galactinol -> Galactose + L-Inositol in the cytosol. 3-O-alpha-D-Galactosyl-1D-myo-inositol galactohydrolase (EC 3.2.1.22), encoded by k141_756_2960_4780. KEGG R01194, R06093; MetaNetX MNXR99984.
- H2O + Epimelibiose -> Galactose + D-Mannose in the cytosol. Epimelibiose galactohydrolase (EC 3.2.1.22), encoded by k141_756_2960_4780. KEGG R01329, R06142; MetaNetX MNXR97918.
- H2O + Melibiitol -> Galactose + Sorbitol in the cytosol. Melibiitol galactohydrolase (EC 3.2.1.22), encoded by k141_756_2960_4780. KEGG R02926; MetaNetX MNXR101463.
- H2O + Stachyose -> Galactose + Melitose in the cytosol. a-galactosidase (stachyose) (EC 3.2.1.22), encoded by k141_756_2960_4780. KEGG R03634, R06152; MetaNetX MNXR100010.
- H2O + Melitose -> Galactose + Sucrose in the cytosol. Raffinose galactohydrolase (EC 3.2.1.22), encoded by k141_756_2960_4780. KEGG R01103, R06070; MetaNetX MNXR103419.
- H2O + Melitose -> Sucrose + beta D-Galactose in the cytosol. Raffinose galactohydrolase (EC 3.2.1.22), encoded by k141_756_2960_4780.
- H2O + Melitose -> Sucrose + alpha-D-Galactose in the cytosol. Raffinose galactohydrolase (EC 3.2.1.22), encoded by k141_756_2960_4780.
- H2O + Digalactosylceramide <-> Galactose + Cerebroside in the cytosol. alpha-galactosidase, putative / melibiase, putative / alpha-D-galactoside galactohydrolase, putative (EC 3.2.1.22), encoded by k141_756_2960_4780.
- H2O + DGDG <-> Galactose + MGDG in the cytosol. alpha-galactosidase, putative / melibiase, putative / alpha-D-galactoside galactohydrolase, putative (EC 3.2.1.22), encoded by k141_756_2960_4780.
- H2O + Manninotriose -> Melibiose + Galactose in the cytosol. rxn03838 (EC 3.2.1.22), encoded by k141_756_2960_4780. KEGG R05549, R06096; MetaNetX MNXR101747.
- H2O + Melibiose -> D-Glucose + Galactose in the cytosol. melibiose galactohydrolase (EC 3.2.1.22), encoded by k141_756_2960_4780. KEGG R01101, R06091; MetaNetX MNXR97317.
- H2O + Melibiose -> beta-D-Glucose + alpha-D-Galactose in the cytosol. alpha-D-galactosidase (EC 3.2.1.22), encoded by k141_756_2960_4780.
- H2O + Melibiose -> alpha-D-Galactose + ALPHA-D-GLUCOSE in the cytosol. melibiose galactohydrolase (EC 3.2.1.22), encoded by k141_756_2960_4780.
- H2O + Digalactosylceramide -> Galactose + Cerebroside in the cytosol. Digalactosylceramide galactohydrolase (EC 3.2.1.22), encoded by k141_756_2960_4780.
- H2O + DGDG -> Galactose + MGDG in the cytosol. Digalactosyl-diacylglycerol galactohydrolase (EC 3.2.1.22), encoded by k141_756_2960_4780. KEGG R04470; MetaNetX MNXR108908.
- H2O + Galactosylglycerol -> Glycerol + beta D-Galactose in the cytosol. Galactosylglycerol galactohydrolase (EC 3.2.1.22), encoded by k141_756_2960_4780.
- H2O + Galactosylglycerol -> Glycerol + alpha-D-Galactose in the cytosol. Galactosylglycerol galactohydrolase (EC 3.2.1.22), encoded by k141_756_2960_4780.
- H2O + Galactinol -> L-Inositol + beta D-Galactose in the cytosol. 1-alpha-D-Galactosyl-myo-inositol galactohydrolase (EC 3.2.1.22), encoded by k141_756_2960_4780.
- H2O + Galactinol -> L-Inositol + alpha-D-Galactose in the cytosol. 1-alpha-D-Galactosyl-myo-inositol galactohydrolase (EC 3.2.1.22), encoded by k141_756_2960_4780.
- H2O + Epimelibiose -> alpha-D-Galactose + ALPHA-D-MANNOSE in the cytosol. Epimelibiose galactohydrolase (EC 3.2.1.22), encoded by k141_756_2960_4780.
- H2O + Melibiitol -> Sorbitol + beta D-Galactose in the cytosol. Melibiitol galactohydrolase (EC 3.2.1.22), encoded by k141_756_2960_4780.
- H2O + Melibiitol -> Sorbitol + alpha-D-Galactose in the cytosol. Melibiitol galactohydrolase (EC 3.2.1.22), encoded by k141_756_2960_4780.
- H2O + Stachyose -> Melitose + beta D-Galactose in the cytosol. R03634 (EC 3.2.1.22), encoded by k141_756_2960_4780.
- H2O + Stachyose -> Melitose + alpha-D-Galactose in the cytosol. R03634 (EC 3.2.1.22), encoded by k141_756_2960_4780.
- H2O + Digalactosylceramide -> Cerebroside + beta D-Galactose in the cytosol. Digalactosylceramide galactohydrolase (EC 3.2.1.22), encoded by k141_756_2960_4780.
- H2O + Digalactosylceramide -> Cerebroside + alpha-D-Galactose in the cytosol. Digalactosylceramide galactohydrolase (EC 3.2.1.22), encoded by k141_756_2960_4780.
- H2O + 2,3-Di-O-acyl-1-O-(6-O-alpha-D-galactosyl-beta-D-galactosyl)-D- glycerol -> MGDG + beta D-Galactose in the cytosol. Digalactosyl-diacylglycerol galactohydrolase (EC 3.2.1.22), encoded by k141_756_2960_4780.
- H2O + 2,3-Di-O-acyl-1-O-(6-O-alpha-D-galactosyl-beta-D-galactosyl)-D- glycerol -> MGDG + alpha-D-Galactose in the cytosol. Digalactosyl-diacylglycerol galactohydrolase (EC 3.2.1.22), encoded by k141_756_2960_4780.
- H2O + Manninotriose -> Melibiose + alpha-D-Galactose in the cytosol. R05549 (EC 3.2.1.22), encoded by k141_756_2960_4780.